Pathway: Metabolic pathways - Halomonas sp. KO116 (part 5 of 9)
KEGG pathway hak01100
Organism: Halomonas sp. KO116 (Prokaryotes > Bacteria > other Gammaproteobacteria > Halomonas)
Genes are placed on KEGG's reference pathway by orthology. The organism may not use every step.

## Methionine biosynthesis, aspartate => homoserine => methionine (module M00017, partly present)
9. L-Homocysteine <=> L-Methionine. 5-Methyltetrahydrofolate + L-Homocysteine <=> Tetrahydrofolate + L-Methionine (R00946, EC 2.1.1.13). Catalysed by 5-methyltetrahydrofolate--homocysteine methyltransferase: KO116_02230. Alternatively: 5-Methyltetrahydropteroyltri-L-glutamate + L-Homocysteine <=> Tetrahydropteroyltri-L-glutamate + L-Methionine (R04405, EC 2.1.1.14). Catalysed by 5-methyltetrahydropteroyltriglutamate--homocysteine methyltransferase: KO116_01041.

## Reductive citrate cycle (Arnon-Buchanan cycle) (module M00173, partly present)
1. Acetyl-CoA <=> Pyruvate. Reaction R01196 or R10866. No gene is listed for this step.
2. Pyruvate <=> Phosphoenolpyruvate. ATP + Pyruvate + H2O <=> AMP + Phosphoenolpyruvate + Orthophosphate (R00199, EC 2.7.9.2). Catalysed by pyruvate, water dikinase: KO116_02034.
3. Phosphoenolpyruvate <=> Oxaloacetate. Orthophosphate + Oxaloacetate <=> H2O + Phosphoenolpyruvate + CO2 (R00345, EC 4.1.1.31). Catalysed by phosphoenolpyruvate carboxylase: KO116_02577.
4. Oxaloacetate <=> (S)-Malate. Reaction R00342 (KO116_00954), as in step 10 of module M00009.
5. (S)-Malate <=> Fumarate. Reaction R01082 (KO116_02274, KO116_02009), as in step 9 of module M00009.
6. Fumarate <=> Succinate. Reaction R02164 (KO116_03168, KO116_03167, KO116_03170, KO116_03169, KO116_00677, KO116_00678, KO116_00679, KO116_00680), as in step 8 of module M00009.
7. Succinate <=> Succinyl-CoA. Reaction R00405 (KO116_03162, KO116_03163), as in step 7 of module M00009.
8. Succinyl-CoA <=> 2-Oxoglutarate. Reaction R01197. No gene is listed for this step.
9. 2-Oxoglutarate <=> Isocitrate. Reaction R00267 (KO116_03105), as in step 3 of module M00009.
10. Isocitrate <=> cis-Aconitate. Reaction R01900 (KO116_00916, KO116_01429, KO116_02038), as in step 2 of module M00009.
11. cis-Aconitate <=> Citrate. Reaction R01325 (KO116_00916, KO116_01429, KO116_02038), as in step 2 of module M00009.
12. Citrate <=> (3S)-Citryl-CoA. Reaction R01322. No gene is listed for this step.
13. (3S)-Citryl-CoA <=> Oxaloacetate + Acetyl-CoA. Reaction R00354. No gene is listed for this step.

## Photorespiration (module M00532, partly present)
1. D-Ribulose 1,5-bisphosphate <=> 2-Phosphoglycolate + 3-Phospho-D-glycerate. Reaction R03140. No gene is listed for this step.
2. 2-Phosphoglycolate <=> Glycolate. 2-Phosphoglycolate + H2O <=> Glycolate + Orthophosphate (R01334, EC 3.1.3.18). Catalysed by phosphoglycolate phosphatase: KO116_02633, KO116_02869.
3. Glycolate + Oxygen <=> Glyoxylate + Hydrogen peroxide (R00475, EC 1.1.3.15). Catalysed by glycolate dehydrogenase FAD-linked subunit: KO116_01114; glycolate dehydrogenase FAD-binding subunit: KO116_01112; glycolate dehydrogenase iron-sulfur subunit: KO116_01111.
4. Hydrogen peroxide => Oxygen. 2 Hydrogen peroxide <=> Oxygen + 2 H2O (R00009, EC 1.11.1.6). Catalysed by catalase: KO116_03183.
5. From the product of step 3: Glyoxylate + L-Glutamate <=> 2-Oxoglutarate + Glycine. Glycine + 2-Oxoglutarate <=> Glyoxylate + L-Glutamate (R00372, EC 2.6.1.44). Catalysed by alanine-glyoxylate transaminase / serine-glyoxylate transaminase / serine-pyruvate transaminase: KO116_01124.
* Alternative to step 5: Glyoxylate <=> Glycine. L-Alanine + Glyoxylate <=> Pyruvate + Glycine (R00369, EC 2.6.1.44). Catalysed by alanine-glyoxylate transaminase / serine-glyoxylate transaminase / serine-pyruvate transaminase: KO116_01124.
6. Glycine <=> L-Serine. Reaction R00945 (KO116_00417, KO116_00438, KO116_00537, KO116_03004), as in step 4 of module M00975.
7. L-Serine + Glyoxylate <=> Hydroxypyruvate + Glycine (R00588, EC 2.6.1.45). Catalysed by alanine-glyoxylate transaminase / serine-glyoxylate transaminase / serine-pyruvate transaminase: KO116_01124.
8. Hydroxypyruvate <=> D-Glycerate. D-Glycerate + NAD+ <=> Hydroxypyruvate + NADH + H+ (R01388, EC 1.1.1.29, 1.1.1.81). Catalysed by glycerate dehydrogenase: KO116_02268; glyoxylate/hydroxypyruvate reductase: KO116_01202, KO116_01527. Alternatively: D-Glycerate + NADP+ <=> Hydroxypyruvate + NADPH + H+ (R01392, EC 1.1.1.79, 1.1.1.81). Catalysed by glyoxylate/hydroxypyruvate reductase: KO116_01202, KO116_01527.
9. D-Glycerate <=> 3-Phospho-D-glycerate. Reaction R01514. No gene is listed for this step.
10. From the product of step 7: Glycine <=> Ammonia. Reaction R01221 (KO116_02302, KO116_02189, KO116_03164, KO116_02299, KO116_02301), as in step 4 of module M00621.

## Menaquinone biosynthesis, chorismate (+ polyprenyl-PP) => menaquinol (module M00116, partly present)
1. Chorismate <=> Isochorismate (R01717, EC 5.4.4.2). Catalysed by menaquinone-specific isochorismate synthase: KO116_00673.
2. Isochorismate <=> 2-Succinyl-5-enolpyruvyl-6-hydroxy-3-cyclohexene-1-carboxylate. Isochorismate + 2-Oxoglutarate <=> 2-Succinyl-5-enolpyruvyl-6-hydroxy-3-cyclohexene-1-carboxylate + CO2 (R08165, EC 2.2.1.9). Catalysed by 2-succinyl-5-enolpyruvyl-6-hydroxy-3-cyclohexene-1-carboxylate synthase: KO116_00674.
3. 2-Succinyl-5-enolpyruvyl-6-hydroxy-3-cyclohexene-1-carboxylate <=> (1R,6R)-6-Hydroxy-2-succinylcyclohexa-2,4-diene-1-carboxylate. 2-Succinyl-5-enolpyruvyl-6-hydroxy-3-cyclohexene-1-carboxylate <=> (1R,6R)-6-Hydroxy-2-succinylcyclohexa-2,4-diene-1-carboxylate + Pyruvate (R08166, EC 4.2.99.20). Catalysed by 2-succinyl-6-hydroxy-2,4-cyclohexadiene-1-carboxylate synthase: KO116_00675.
4. (1R,6R)-6-Hydroxy-2-succinylcyclohexa-2,4-diene-1-carboxylate <=> 2-Succinylbenzoate. 2-Succinylbenzoate + H2O <=> (1R,6R)-6-Hydroxy-2-succinylcyclohexa-2,4-diene-1-carboxylate (R04031, EC 4.2.1.113). Catalysed by o-succinylbenzoate synthase: KO116_00682.
5. 2-Succinylbenzoate <=> 2-Succinylbenzoyl-CoA. ATP + 2-Succinylbenzoate + CoA <=> AMP + Diphosphate + 2-Succinylbenzoyl-CoA (R04030, EC 6.2.1.26). Catalysed by o-succinylbenzoate---CoA ligase: KO116_00683.
6. 2-Succinylbenzoyl-CoA <=> 1,4-Dihydroxy-2-naphthoyl-CoA. 2-Succinylbenzoyl-CoA <=> 1,4-Dihydroxy-2-naphthoyl-CoA + H2O (R07263, EC 4.1.3.36). Catalysed by naphthoate synthase: KO116_00681.
7. 1,4-Dihydroxy-2-naphthoyl-CoA <=> 1,4-Dihydroxy-2-naphthoate. Reaction R07262. No gene is listed for this step.
8. 1,4-Dihydroxy-2-naphthoate + all-trans-Polyprenyl diphosphate <=> Demethylmenaquinol. all-trans-Polyprenyl diphosphate + 1,4-Dihydroxy-2-naphthoate <=> Demethylmenaquinol + Diphosphate + CO2 (R10757, EC 2.5.1.74). Catalysed by 1,4-dihydroxy-2-naphthoate polyprenyltransferase: KO116_00672.
9. Demethylmenaquinol <=> Menaquinol. Demethylmenaquinol + S-Adenosyl-L-methionine <=> Menaquinol + S-Adenosyl-L-homocysteine (R09736, EC 2.1.1.163). Catalysed by demethylmenaquinone methyltransferase / 2-methoxy-6-polyprenyl-1,4-benzoquinol methylase: KO116_01051.

## C5 isoprenoid biosynthesis, non-mevalonate pathway (module M00096, partly present)
1. D-Glyceraldehyde 3-phosphate + Pyruvate <=> 1-Deoxy-D-xylulose 5-phosphate. Pyruvate + D-Glyceraldehyde 3-phosphate <=> 1-Deoxy-D-xylulose 5-phosphate + CO2 (R05636, EC 2.2.1.7). Catalysed by 1-deoxy-D-xylulose-5-phosphate synthase: KO116_00336.
2. 1-Deoxy-D-xylulose 5-phosphate <=> 2-C-Methyl-D-erythritol 4-phosphate. 2-C-Methyl-D-erythritol 4-phosphate + NADP+ <=> 1-Deoxy-D-xylulose 5-phosphate + NADPH + H+ (R05688, EC 1.1.1.267). Catalysed by 1-deoxy-D-xylulose-5-phosphate reductoisomerase: KO116_03786.
3. 2-C-Methyl-D-erythritol 4-phosphate <=> 4-(Cytidine 5'-diphospho)-2-C-methyl-D-erythritol. 2-C-Methyl-D-erythritol 4-phosphate + CTP <=> 4-(Cytidine 5'-diphospho)-2-C-methyl-D-erythritol + Diphosphate (R05633, EC 2.7.7.60). Catalysed by 2-C-methyl-D-erythritol 4-phosphate cytidylyltransferase: KO116_01244.
4. 4-(Cytidine 5'-diphospho)-2-C-methyl-D-erythritol <=> 2-Phospho-4-(cytidine 5'-diphospho)-2-C-methyl-D-erythritol. 4-(Cytidine 5'-diphospho)-2-C-methyl-D-erythritol + ATP <=> 2-Phospho-4-(cytidine 5'-diphospho)-2-C-methyl-D-erythritol + ADP (R05634, EC 2.7.1.148). Catalysed by 4-diphosphocytidyl-2-C-methyl-D-erythritol kinase: KO116_01457.
5. 2-Phospho-4-(cytidine 5'-diphospho)-2-C-methyl-D-erythritol <=> 2-C-Methyl-D-erythritol 2,4-cyclodiphosphate. 2-Phospho-4-(cytidine 5'-diphospho)-2-C-methyl-D-erythritol <=> 2-C-Methyl-D-erythritol 2,4-cyclodiphosphate + CMP (R05637, EC 4.6.1.12). Catalysed by 2-C-methyl-D-erythritol 2,4-cyclodiphosphate synthase: KO116_01245.
6. 2-C-Methyl-D-erythritol 2,4-cyclodiphosphate <=> 1-Hydroxy-2-methyl-2-butenyl 4-diphosphate. 2-C-Methyl-D-erythritol 2,4-cyclodiphosphate + 2 Reduced ferredoxin <=> 1-Hydroxy-2-methyl-2-butenyl 4-diphosphate + H2O + 2 Oxidized ferredoxin (R08689, EC 1.17.7.1). Catalysed by (E)-4-hydroxy-3-methylbut-2-enyl-diphosphate synthase: KO116_03688. Alternatively: 1-Hydroxy-2-methyl-2-butenyl 4-diphosphate + H2O + Oxidized flavodoxin <=> 2-C-Methyl-D-erythritol 2,4-cyclodiphosphate + Reduced flavodoxin (R10859, EC 1.17.7.3). Catalysed by (E)-4-hydroxy-3-methylbut-2-enyl-diphosphate synthase: KO116_03688.
7. 1-Hydroxy-2-methyl-2-butenyl 4-diphosphate <=> Isopentenyl diphosphate. 1-Hydroxy-2-methyl-2-butenyl 4-diphosphate + 2 Reduced ferredoxin + 2 H+ <=> Isopentenyl diphosphate + 2 Oxidized ferredoxin + H2O (R05884, EC 1.17.7.4). Catalysed by 4-hydroxy-3-methylbut-2-en-1-yl diphosphate reductase: KO116_00903.
8. Isopentenyl diphosphate <=> Dimethylallyl diphosphate. Reaction R01123. No gene is listed for this step.

## De novo pyrimidine biosynthesis, glutamine (+ PRPP) => UMP (module M00051, partly present)
1. L-Glutamine <=> Carbamoyl phosphate. 2 ATP + L-Glutamine + HCO3- + H2O <=> 2 ADP + Orthophosphate + L-Glutamate + Carbamoyl phosphate (R00575, EC 6.3.5.5). Catalysed by carbamoyl-phosphate synthase large subunit: KO116_04019; carbamoyl-phosphate synthase small subunit: KO116_04020.
2. Carbamoyl phosphate <=> N-Carbamoyl-L-aspartate. Carbamoyl phosphate + L-Aspartate <=> Orthophosphate + N-Carbamoyl-L-aspartate (R01397, EC 2.1.3.2). Catalysed by aspartate carbamoyltransferase catalytic subunit: KO116_04257.
3. N-Carbamoyl-L-aspartate <=> (S)-Dihydroorotate. (S)-Dihydroorotate + H2O <=> N-Carbamoyl-L-aspartate (R01993, EC 3.5.2.3). Catalysed by dihydroorotase: KO116_02286.
4. (S)-Dihydroorotate <=> Orotate. (S)-Dihydroorotate + Quinone <=> Orotate + Hydroquinone (R01868, EC 1.3.5.2). Catalysed by dihydroorotate dehydrogenase: KO116_03092.
5. Orotate + 5-Phospho-alpha-D-ribose 1-diphosphate <=> Orotidine 5'-phosphate. Orotidine 5'-phosphate + Diphosphate <=> Orotate + 5-Phospho-alpha-D-ribose 1-diphosphate (R01870, EC 2.4.2.10). Catalysed by orotate phosphoribosyltransferase: KO116_00052.
6. Orotidine 5'-phosphate <=> UMP. Orotidine 5'-phosphate <=> UMP + CO2 (R00965, EC 4.1.1.23). Catalysed by orotidine-5'-phosphate decarboxylase: KO116_02843.

## Xylene degradation, xylene => methylbenzoate (module M00537, partly present)
1. p-Xylene <=> 4-Methylbenzyl alcohol. Reaction R05288. No gene is listed for this step.
2. 4-Methylbenzyl alcohol <=> p-Tolualdehyde. 4-Methylbenzyl alcohol + NAD+ <=> p-Tolualdehyde + NADH + H+ (R05282, EC 1.1.1.90). Catalysed by aryl-alcohol dehydrogenase: KO116_00407.
3. p-Tolualdehyde <=> Toluate. p-Tolualdehyde + NADP+ + H2O <=> Toluate + NADPH + H+ (R05289, EC 1.2.1.28). Catalysed by benzaldehyde dehydrogenase (NAD): KO116_03910.
4. New starting compound: o-Xylene <=> 2-Methylbenzyl alcohol. Reaction R05442. No gene is listed for this step.
5. 2-Methylbenzyl alcohol <=> 2-Methylbenzaldehyde. 2-Methylbenzyl alcohol + NAD+ <=> 2-Methylbenzaldehyde + NADH + H+ (R05348, EC 1.1.1.90). Catalysed by aryl-alcohol dehydrogenase: KO116_00407.
6. 2-Methylbenzaldehyde <=> o-Toluate. 2-Methylbenzaldehyde + NADP+ + H2O <=> o-Toluate + NADPH + H+ (R05663, EC 1.2.1.28). Catalysed by benzaldehyde dehydrogenase (NAD): KO116_03910.
7. New starting compound: m-Xylene <=> 3-Methylbenzyl alcohol. Reaction R05443. No gene is listed for this step.
8. 3-Methylbenzyl alcohol <=> 3-Methylbenzaldehyde. 3-Methylbenzyl alcohol + NAD+ <=> 3-Methylbenzaldehyde + NADH + H+ (R05347, EC 1.1.1.90). Catalysed by aryl-alcohol dehydrogenase: KO116_00407.
9. 3-Methylbenzaldehyde <=> m-Methylbenzoate. 3-Methylbenzaldehyde + NADP+ + H2O <=> m-Methylbenzoate + NADPH + H+ (R05664, EC 1.2.1.28). Catalysed by benzaldehyde dehydrogenase (NAD): KO116_03910.

## Thiamine biosynthesis, prokaryotes, AIR (+ DXP/glycine) => TMP/TPP (module M00895, partly present)
1. Sulfur-carrier protein <=> Adenylyl-[sulfur-carrier protein]. Reaction R07459. No gene is listed for this step.
2. Adenylyl-[sulfur-carrier protein] <=> Thiocarboxy-[sulfur-carrier protein]. Reaction R07461. No gene is listed for this step.
3. New starting compound: Glycine <=> Iminoglycine. Glycine + Oxygen <=> Iminoglycine + Hydrogen peroxide (R07463, EC 1.4.3.19). Catalysed by glycine oxidase: KO116_00919.
4. 1-Deoxy-D-xylulose 5-phosphate + Iminoglycine + Thiocarboxy-[sulfur-carrier protein] <=> 2-[(2R,5Z)-2-Carboxy-4-methylthiazol-5(2H)-ylidene]ethyl phosphate. 1-Deoxy-D-xylulose 5-phosphate + Iminoglycine + Thiocarboxy-[sulfur-carrier protein] <=> 2-[(2R,5Z)-2-Carboxy-4-methylthiazol-5(2H)-ylidene]ethyl phosphate + Sulfur-carrier protein + 2 H2O (R10247, EC 2.8.1.10). Catalysed by thiazole synthase: KO116_00294.
5. 2-[(2R,5Z)-2-Carboxy-4-methylthiazol-5(2H)-ylidene]ethyl phosphate <=> 2-(2-Carboxy-4-methylthiazol-5-yl)ethyl phosphate. Reaction R09977. No gene is listed for this step.
6. New starting compound: Aminoimidazole ribotide <=> 4-Amino-2-methyl-5-(phosphooxymethyl)pyrimidine. Aminoimidazole ribotide + S-Adenosyl-L-methionine <=> 4-Amino-2-methyl-5-(phosphooxymethyl)pyrimidine + 5'-Deoxyadenosine + L-Methionine + Formate + CO (R03472, EC 4.1.99.17). Catalysed by phosphomethylpyrimidine synthase: KO116_03278, KO116_03282.
7. 4-Amino-2-methyl-5-(phosphooxymethyl)pyrimidine <=> 4-Amino-5-hydroxymethyl-2-methylpyrimidine diphosphate. Reaction R04509 (KO116_00012, KO116_00272), as in step 3 of module M00899.
8. 4-Amino-5-hydroxymethyl-2-methylpyrimidine diphosphate + 2-(2-Carboxy-4-methylthiazol-5-yl)ethyl phosphate <=> Thiamin monophosphate. 4-Amino-5-hydroxymethyl-2-methylpyrimidine diphosphate + 2-(2-Carboxy-4-methylthiazol-5-yl)ethyl phosphate <=> Thiamin monophosphate + Diphosphate + CO2 (R10712, EC 2.5.1.3). Catalysed by thiamine-phosphate pyrophosphorylase: KO116_04150.
9. Thiamin monophosphate <=> Thiamin diphosphate. ATP + Thiamin monophosphate <=> ADP + Thiamin diphosphate (R00617, EC 2.7.4.16). Catalysed by thiamine-monophosphate kinase: KO116_02986.

## Trehalose biosynthesis, D-glucose-1P => trehalose (module M00565, partly present)
1. D-Glucose 1-phosphate <=> ADP-glucose. Reaction R00948. No gene is listed for this step.
2. ADP-glucose <=> Amylose. ADP-glucose + Amylose <=> ADP + Amylose (R02421, EC 2.4.1.21). Catalysed by starch synthase: KO116_01198.
3. Amylose <=> Starch (R02110, EC 2.4.1.18). Catalysed by 1,4-alpha-glucan branching enzyme: KO116_01190.
4. Starch <=> Maltodextrin. Starch + n H2O <=> (n+1) Maltodextrin (R11261, EC 3.2.1.68). Catalysed by isoamylase: KO116_01193.
5. Maltodextrin <=> 1-alpha-D-[(1->4)-alpha-D-Glucosyl](n-1)-alpha-D-glucopyranoside (R01824, EC 5.4.99.15). Catalysed by (1->4)-alpha-D-glucan 1-alpha-D-glucosylmutase: KO116_01195.
6. 1-alpha-D-[(1->4)-alpha-D-Glucosyl](n-1)-alpha-D-glucopyranoside <=> alpha,alpha-Trehalose. 1-alpha-D-[(1->4)-alpha-D-Glucosyl](n-1)-alpha-D-glucopyranoside + H2O <=> alpha,alpha-Trehalose + Maltodextrin (R11256, EC 3.2.1.141). Catalysed by maltooligosyltrehalose trehalohydrolase: KO116_01197.

## Assimilatory sulfate reduction, sulfate => H2S (module M00176, partly present)
1. Sulfate <=> Adenylyl sulfate. ATP + Sulfate <=> Diphosphate + Adenylyl sulfate (R00529, EC 2.7.7.4). Catalysed by bifunctional enzyme CysN/CysC: KO116_02913; sulfate adenylyltransferase subunit 1: KO116_02791; sulfate adenylyltransferase subunit 2: KO116_02792, KO116_02914.
2. Adenylyl sulfate <=> 3'-Phosphoadenylyl sulfate. ATP + Adenylyl sulfate <=> ADP + 3'-Phosphoadenylyl sulfate (R00509, EC 2.7.1.25). Catalysed by bifunctional enzyme CysN/CysC: KO116_02913.
3. 3'-Phosphoadenylyl sulfate <=> Sulfite. Thioredoxin + 3'-Phosphoadenylyl sulfate <=> Thioredoxin disulfide + Sulfite + Adenosine 3',5'-bisphosphate (R02021, EC 1.8.4.8). Catalysed by phosphoadenosine phosphosulfate reductase: KO116_02852.
4. Sulfite <=> Hydrogen sulfide. Hydrogen sulfide + 3 NADP+ + 3 H2O <=> Sulfite + 3 NADPH + 3 H+ (R00858, EC 1.8.1.2). Catalysed by sulfite reductase (NADPH) hemoprotein beta-component: KO116_02228.

## Purine degradation, xanthine => urea (module M00546, partly present)
1. Xanthine <=> Urate. Reaction R02103 (KO116_00302, KO116_00301, KO116_02065, KO116_02064), as in step 7 of module M00958.
2. Urate <=> 5-Hydroxyisourate. Reaction R02106 or R09514. No gene is listed for this step.
3. 5-Hydroxyisourate <=> 5-Hydroxy-2-oxo-4-ureido-2,5-dihydro-1H-imidazole-5-carboxylate. 5-Hydroxyisourate + H2O <=> 5-Hydroxy-2-oxo-4-ureido-2,5-dihydro-1H-imidazole-5-carboxylate (R06601, EC 3.5.2.17). Catalysed by 5-hydroxyisourate hydrolase: KO116_01134.
4. 5-Hydroxy-2-oxo-4-ureido-2,5-dihydro-1H-imidazole-5-carboxylate <=> (S)-Allantoin. 5-Hydroxy-2-oxo-4-ureido-2,5-dihydro-1H-imidazole-5-carboxylate <=> (S)-Allantoin + CO2 (R06604, EC 4.1.1.97). Catalysed by 2-oxo-4-hydroxy-4-carboxy-5-ureidoimidazoline decarboxylase: KO116_01133.
5. (S)-Allantoin <=> Allantoate. (S)-Allantoin + H2O <=> Allantoate (R02425, EC 3.5.2.5). Catalysed by allantoinase: KO116_01145.
6. Allantoate <=> Urea. Reaction R02422. No gene is listed for this step.

## Arginine succinyltransferase pathway, arginine => glutamate (module M00879, partly present)
1. L-Arginine <=> N2-Succinyl-L-arginine. Succinyl-CoA + L-Arginine <=> CoA + N2-Succinyl-L-arginine (R00832, EC 2.3.1.109). Catalysed by arginine N-succinyltransferase: KO116_01385, KO116_01386.
2. N2-Succinyl-L-arginine <=> N2-Succinyl-L-ornithine. N2-Succinyl-L-arginine + 2 H2O <=> N2-Succinyl-L-ornithine + CO2 + 2 Ammonia (R04189, EC 3.5.3.23). Catalysed by succinylarginine dihydrolase: KO116_01388.
3. N2-Succinyl-L-ornithine <=> N-Succinyl-L-glutamate 5-semialdehyde. Reaction R04217. No gene is listed for this step.
4. N-Succinyl-L-glutamate 5-semialdehyde <=> N-Succinyl-L-glutamate. N-Succinyl-L-glutamate 5-semialdehyde + NAD+ + H2O <=> N-Succinyl-L-glutamate + NADH + H+ (R05049, EC 1.2.1.71). Catalysed by succinylglutamic semialdehyde dehydrogenase: KO116_01387.
5. N-Succinyl-L-glutamate <=> L-Glutamate. N-Succinyl-L-glutamate + H2O <=> L-Glutamate + Succinate (R00411, EC 3.5.1.96). Catalysed by succinylglutamate desuccinylase: KO116_01612.

## GABA (gamma-Aminobutyrate) shunt (module M00027, partly present)
1. L-Glutamate <=> 4-Aminobutanoate. Reaction R00261. No gene is listed for this step.
2. 4-Aminobutanoate <=> Succinate semialdehyde. 4-Aminobutanoate + 2-Oxoglutarate <=> Succinate semialdehyde + L-Glutamate (R01648, EC 2.6.1.19). Catalysed by 4-aminobutyrate aminotransferase / (S)-3-amino-2-methylpropionate transaminase / 5-aminovalerate transaminase: KO116_00657, KO116_03605.
3. Succinate semialdehyde <=> Succinate. Succinate semialdehyde + NAD+ + H2O <=> Succinate + NADH + H+ (R00713, EC 1.2.1.16). Catalysed by succinate-semialdehyde dehydrogenase / glutarate-semialdehyde dehydrogenase: KO116_00656, KO116_01341, KO116_01526, KO116_02419, KO116_03078. Alternatively: Succinate semialdehyde + NADP+ + H2O <=> Succinate + NADPH + H+ (R00714, EC 1.2.1.16, 1.2.1.79). Catalysed by succinate-semialdehyde dehydrogenase / glutarate-semialdehyde dehydrogenase: KO116_00656, KO116_01341, KO116_01526, KO116_02419, KO116_03078.

## C10-C20 isoprenoid biosynthesis, bacteria (module M00364, partly present)
1. Dimethylallyl diphosphate + Isopentenyl diphosphate <=> Geranyl diphosphate. Dimethylallyl diphosphate + Isopentenyl diphosphate <=> Diphosphate + Geranyl diphosphate (R01658, EC 2.5.1.1). Catalysed by geranylgeranyl diphosphate synthase, type II: KO116_00337.
2. Geranyl diphosphate + Isopentenyl diphosphate <=> trans,trans-Farnesyl diphosphate. Geranyl diphosphate + Isopentenyl diphosphate <=> Diphosphate + trans,trans-Farnesyl diphosphate (R02003, EC 2.5.1.10). Catalysed by geranylgeranyl diphosphate synthase, type II: KO116_00337.
3. trans,trans-Farnesyl diphosphate + Isopentenyl diphosphate <=> Geranylgeranyl diphosphate. trans,trans-Farnesyl diphosphate + Isopentenyl diphosphate <=> Diphosphate + Geranylgeranyl diphosphate (R02061, EC 2.5.1.29). Catalysed by geranylgeranyl diphosphate synthase, type II: KO116_00337.

## Glucuronate degradation, glucuronate => pyruvate + glyceraldehyde-3P (module M00061, partly present)
1. D-Glucuronate <=> D-Fructuronate. Reaction R01482. No gene is listed for this step.
2. D-Fructuronate <=> D-Mannonate. D-Mannonate + NAD+ <=> D-Fructuronate + NADH + H+ (R02454, EC 1.1.1.57). Catalysed by fructuronate reductase: KO116_02817.
3. D-Mannonate <=> 2-Dehydro-3-deoxy-D-gluconate. D-Mannonate <=> 2-Dehydro-3-deoxy-D-gluconate + H2O (R05606, EC 4.2.1.8). Catalysed by mannonate dehydratase: KO116_02816; mannonate dehydratase: KO116_02822.
4. 2-Dehydro-3-deoxy-D-gluconate <=> 2-Dehydro-3-deoxy-6-phospho-D-gluconate. Reaction R01541. No gene is listed for this step.
5. 2-Dehydro-3-deoxy-6-phospho-D-gluconate <=> Pyruvate + D-Glyceraldehyde 3-phosphate. Reaction R05605 (KO116_01834), as in step 4 of module M00008.

## C1-unit interconversion, prokaryotes (module M00140, partly present)
1. Tetrahydrofolate <=> 5,10-Methylenetetrahydrofolate. Reaction R00945 (KO116_00417, KO116_00438, KO116_00537, KO116_03004), as in step 4 of module M00975.
2. 5,10-Methylenetetrahydrofolate <=> 5,10-Methenyltetrahydrofolate. 5,10-Methylenetetrahydrofolate + NADP+ <=> 5,10-Methenyltetrahydrofolate + NADPH (R01220, EC 1.5.1.5). Catalysed by methylenetetrahydrofolate dehydrogenase (NADP+) / methenyltetrahydrofolate cyclohydrolase: KO116_02284.
3. 5,10-Methenyltetrahydrofolate <=> 10-Formyltetrahydrofolate. 5,10-Methenyltetrahydrofolate + H2O <=> 10-Formyltetrahydrofolate + H+ (R01655, EC 3.5.4.9). Catalysed by methylenetetrahydrofolate dehydrogenase (NADP+) / methenyltetrahydrofolate cyclohydrolase: KO116_02284.
4. 10-Formyltetrahydrofolate <=> Tetrahydrofolate. Reaction R00943. No gene is listed for this step.

## C4-dicarboxylic acid cycle, phosphoenolpyruvate carboxykinase type (module M00170, partly present)
1. Phosphoenolpyruvate <=> Oxaloacetate. Reaction R00345 (KO116_02577), as in step 3 of module M00173.
2. Oxaloacetate <=> L-Aspartate. L-Aspartate + 2-Oxoglutarate <=> Oxaloacetate + L-Glutamate (R00355, EC 2.6.1.1). Catalysed by aspartate aminotransferase: KO116_01997.
3. L-Aspartate <=> Oxaloacetate. Reaction R00355 (KO116_01997), as in step 2 of module M00170.
4. Oxaloacetate <=> Phosphoenolpyruvate. ATP + Oxaloacetate <=> ADP + Phosphoenolpyruvate + CO2 (R00341, EC 4.1.1.49). Catalysed by phosphoenolpyruvate carboxykinase (ATP): KO116_02976.

## Isoleucine biosynthesis, pyruvate => 2-oxobutanoate (module M00535, partly present)
1. Pyruvate <=> (R)-2-Methylmalate. Reaction R07399. No gene is listed for this step.
2. (R)-2-Methylmalate <=> 2-Methylmaleate. (R)-2-Methylmalate <=> 2-Methylmaleate + H2O (R03896, EC 4.2.1.35). Catalysed by 3-isopropylmalate/(R)-2-methylmalate dehydratase large subunit: KO116_01978; 3-isopropylmalate/(R)-2-methylmalate dehydratase small subunit: KO116_01979.
3. 2-Methylmaleate <=> D-erythro-3-Methylmalate. 2-Methylmaleate + H2O <=> D-erythro-3-Methylmalate (R03898, EC 4.2.1.35). Catalysed by 3-isopropylmalate/(R)-2-methylmalate dehydratase large subunit: KO116_01978; 3-isopropylmalate/(R)-2-methylmalate dehydratase small subunit: KO116_01979.
4. D-erythro-3-Methylmalate <=> 2-Oxobutanoate. 2-Oxobutanoate + CO2 + NADH + H+ <=> D-erythro-3-Methylmalate + NAD+ (R00994, EC 1.1.1.85). Catalysed by 3-isopropylmalate dehydrogenase: KO116_01980.

## Galacturonate degradation, bacteria, galacturonate => pyruvate + glyceraldehyde-3P (module M00631, partly present)
1. D-Galacturonate <=> D-Tagaturonate. Reaction R01983. No gene is listed for this step.
2. D-Tagaturonate <=> D-Altronate. D-Altronate + NAD+ <=> D-Tagaturonate + NADH + H+ (R02555, EC 1.1.1.58). Catalysed by tagaturonate reductase: KO116_02802.
3. D-Altronate <=> 2-Dehydro-3-deoxy-D-gluconate. D-Altronate <=> 2-Dehydro-3-deoxy-D-gluconate + H2O (R01540, EC 4.2.1.7). Catalysed by altronate hydrolase: KO116_02803.
4. 2-Dehydro-3-deoxy-D-gluconate <=> 2-Dehydro-3-deoxy-6-phospho-D-gluconate. Reaction R01541. No gene is listed for this step.
5. 2-Dehydro-3-deoxy-6-phospho-D-gluconate <=> Pyruvate + D-Glyceraldehyde 3-phosphate. Reaction R05605 (KO116_01834), as in step 4 of module M00008.

## Cysteine biosynthesis, methionine => cysteine (module M00609, partly present)
1. L-Methionine <=> S-Adenosyl-L-methionine. Reaction R00177 (KO116_04244), as in step 1 of module M00034.
2. S-Adenosyl-L-methionine <=> S-Adenosyl-L-homocysteine. Reaction R10404. No gene is listed for this step.
3. S-Adenosyl-L-homocysteine <=> S-Ribosyl-L-homocysteine. S-Adenosyl-L-homocysteine + H2O <=> S-Ribosyl-L-homocysteine + Adenine (R00194, EC 3.2.2.9). Catalysed by adenosylhomocysteine nucleosidase: KO116_02285.
4. S-Ribosyl-L-homocysteine <=> L-Homocysteine. S-Ribosyl-L-homocysteine <=> (S)-4,5-Dihydroxypentane-2,3-dione + L-Homocysteine (R01291, EC 4.4.1.21). Catalysed by S-ribosylhomocysteine lyase: KO116_01210.
5. L-Homocysteine <=> L-Cystathionine. Reaction R10305. No gene is listed for this step.
6. L-Cystathionine <=> L-Cysteine. Reaction R01001. No gene is listed for this step.

## Dimethylsulfoniopropionate (DMSP) degradation, demethylation pathway, DMSP => methanethiol (module M00990, partly present)
1. S,S-Dimethyl-beta-propiothetin <=> 3-(Methylthio)propanoate. Reaction R10333. No gene is listed for this step.
2. 3-(Methylthio)propanoate <=> 3-(Methylthio)propanoyl-CoA. ATP + 3-(Methylthio)propanoate + CoA <=> AMP + Diphosphate + 3-(Methylthio)propanoyl-CoA (R10820, EC 6.2.1.44). Catalysed by 3-(methylthio)propionyl---CoA ligase: KO116_03233, KO116_P200053.
3. 3-(Methylthio)propanoyl-CoA <=> 3-(Methylthio)acryloyl-CoA. 3-(Methylthio)propanoyl-CoA + Acceptor <=> 3-(Methylthio)acryloyl-CoA + Reduced acceptor (R11130, EC 1.3.99.41). Catalysed by 3-(methylsulfanyl)propanoyl-CoA dehydrogenase: KO116_00190, KO116_01749, KO116_03234, KO116_P200051.
4. 3-(Methylthio)acryloyl-CoA <=> Methanethiol + Acetaldehyde. 3-(Methylthio)acryloyl-CoA + 2 H2O <=> Acetaldehyde + Methanethiol + CoA + CO2 (R10936, EC 4.2.1.155). Catalysed by (methylthio)acryloyl-CoA hydratase: KO116_00192.

## Dimethylsulfoniopropionate (DMSP) degradation, cleavage pathway, DMSP => acetyl-CoA (module M00991, partly present)
1. S,S-Dimethyl-beta-propiothetin <=> Dimethyl sulfide + 3-Hydroxypropanoate. Reaction R13452. No gene is listed for this step.
2. 3-Hydroxypropanoate <=> 3-Oxopropanoate (R13457). Catalysed by 3-hydroxypropionate dehydrogenase: KO116_01351.
3. 3-Oxopropanoate <=> Acetyl-CoA. 3-Oxopropanoate + CoA + NAD+ <=> Acetyl-CoA + CO2 + NADH + H+ (R00705, EC 1.2.1.18, 1.2.1.27). Catalysed by malonate-semialdehyde dehydrogenase (acetylating) / methylmalonate-semialdehyde dehydrogenase: KO116_00596, KO116_00687, KO116_01350, KO116_01414, KO116_02347. Alternatively: 3-Oxopropanoate + CoA + NADP+ <=> Acetyl-CoA + CO2 + NADPH + H+ (R00706, EC 1.2.1.18). Catalysed by malonate-semialdehyde dehydrogenase (acetylating) / methylmalonate-semialdehyde dehydrogenase: KO116_00596, KO116_00687, KO116_01350, KO116_01414, KO116_02347.

## Tyrosine biosynthesis, chorismate => arogenate => tyrosine (module M00040, partly present)
1. Chorismate <=> Prephenate (R01715, EC 5.4.99.5). Catalysed by chorismate mutase / prephenate dehydratase: KO116_02383.
2. Prephenate <=> L-Arogenate. Reaction R01731. No gene is listed for this step.
3. L-Arogenate <=> L-Tyrosine. L-Arogenate + NAD+ <=> L-Tyrosine + CO2 + NADH + H+ (R00732, EC 1.3.1.43). Catalysed by cyclohexadieny/prephenate dehydrogenase / 3-phosphoshikimate 1-carboxyvinyltransferase: KO116_02382.

## Toluene degradation, toluene => benzoate (module M00538, partly present)
1. Toluene <=> Benzyl alcohol. Reaction R02550. No gene is listed for this step.
2. Benzyl alcohol <=> Benzaldehyde. Benzyl alcohol + NAD+ <=> Benzaldehyde + NADH + H+ (R01763, EC 1.1.1.90). Catalysed by aryl-alcohol dehydrogenase: KO116_00407.
3. Benzaldehyde <=> Benzoate. Benzaldehyde + NAD+ + H2O <=> Benzoate + NADH + H+ (R01419, EC 1.2.1.28). Catalysed by benzaldehyde dehydrogenase (NAD): KO116_03910.

## GDP-DDmanHep biosynthesis, sedoheptulose-7P => GDP-DDmanHep (module M01028, partly present)
1. Sedoheptulose 7-phosphate <=> D-glycero-alpha-D-manno-Heptose 7-phosphate (R09769, EC 5.3.1.28). Catalysed by D-sedoheptulose 7-phosphate isomerase: KO116_02671.
2. D-glycero-alpha-D-manno-Heptose 7-phosphate <=> D-glycero-alpha-D-manno-Heptose 1,7-bisphosphate. Reaction R09770. No gene is listed for this step.
3. D-glycero-alpha-D-manno-Heptose 1,7-bisphosphate <=> D-glycero-alpha-D-manno-Heptose 1-phosphate. D-glycero-alpha-D-manno-Heptose 1,7-bisphosphate + H2O <=> D-glycero-alpha-D-manno-Heptose 1-phosphate + Orthophosphate (R09771, EC 3.1.3.83). Catalysed by D-glycero-D-manno-heptose 1,7-bisphosphate phosphatase: KO116_04295.
4. D-glycero-alpha-D-manno-Heptose 1-phosphate <=> GDP-D-glycero-alpha-D-manno-heptose. Reaction R09772. No gene is listed for this step.

## GDP-Man biosynthesis, Man => GDP-Man (module M01015, partly present)
1. D-Mannose <=> D-Mannose 6-phosphate. Reaction R01326. No gene is listed for this step.
2. D-Mannose 6-phosphate <=> D-Mannose 1-phosphate (R01818, EC 5.4.2.8). Catalysed by phosphomannomutase / phosphoglucomutase: KO116_03812.
3. D-Mannose 1-phosphate <=> GDP-mannose. GTP + D-Mannose 1-phosphate <=> Diphosphate + GDP-mannose (R00885, EC 2.7.7.13). Catalysed by mannose-1-phosphate guanylyltransferase: KO116_03241.

## Further reactions
* 3-Hydroxypropionyl-CoA <=> Propenoyl-CoA. 3-Hydroxypropionyl-CoA <=> Propenoyl-CoA + H2O (R03045, EC 4.2.1.17). Catalysed by 3-hydroxyacyl-CoA dehydrogenase / enoyl-CoA hydratase / 3-hydroxybutyryl-CoA epimerase / enoyl-CoA isomerase: KO116_01769.
* Propenoyl-CoA <=> Propanoyl-CoA. Propanoyl-CoA + NADP+ <=> Propenoyl-CoA + NADPH + H+ (R00919, EC 1.3.1.-). Catalysed by acrylyl-CoA reductase (NADPH): KO116_P100298.
* 3-Methylfumaryl-CoA <=> (3S)-Citramalyl-CoA. 3-Methylfumaryl-CoA + H2O <=> (3S)-Citramalyl-CoA (R09282, EC 4.2.1.153). Catalysed by 3-methylfumaryl-CoA hydratase: KO116_00799.
* 2-Hydroxymuconate <=> gamma-Oxalocrotonate (R03966, EC 5.3.2.6). Catalysed by 4-oxalocrotonate tautomerase: KO116_00210.
* 2-Hydroxy-5-methyl-cis,cis-muconate <=> 2-Oxo-5-methyl-cis-muconate (R05389, EC 5.3.2.6). Catalysed by 4-oxalocrotonate tautomerase: KO116_00210.
* 3-Oxo-OPC8-CoA <=> OPC6-CoA. OPC6-CoA + Acetyl-CoA <=> CoA + 3-Oxo-OPC8-CoA (R07891, EC 2.3.1.16). Catalysed by acetyl-CoA acyltransferase: KO116_01770.
* 3-Oxo-OPC6-CoA <=> OPC4-CoA. OPC4-CoA + Acetyl-CoA <=> CoA + 3-Oxo-OPC6-CoA (R07895, EC 2.3.1.16). Catalysed by acetyl-CoA acyltransferase: KO116_01770.
* 3-Oxo-OPC4-CoA <=> (+)-7-Isojasmonic acid CoA. (+)-7-Isojasmonic acid CoA + Acetyl-CoA <=> CoA + 3-Oxo-OPC4-CoA (R07899, EC 2.3.1.16). Catalysed by acetyl-CoA acyltransferase: KO116_01770.
* Acetoacetyl-CoA <=> (R)-3-Hydroxybutanoyl-CoA. (R)-3-Hydroxybutanoyl-CoA + NADP+ <=> Acetoacetyl-CoA + NADPH + H+ (R01977, EC 1.1.1.36). Catalysed by acetoacetyl-CoA reductase: KO116_03287, KO116_03854.
